One subsystem of KBase model GCF_001456215.1, a genome-scale metabolic model of Staphylococcus aureus: 9 reactions and 6 genes.
The model file names no subsystems; reactions are grouped by the subsystem or pathway that their identifiers have in BiGG, VMH, KEGG or MetaCyc, so a group may be only a fragment of its pathway.

1. uridine transport in via sodium symport
   Uridine [extracellular space] + Na+ [extracellular space] ⇌ Uridine [cytosol] + Na+ [cytosol]
   Genes: NI36_RS01475

2. cytidine transport in via sodium symport
   Cytidine [extracellular space] + Na+ [extracellular space] ⇌ Cytidine [cytosol] + Na+ [cytosol]
   Genes: NI36_RS01475

3. L-lactate reversible transport via proton symport
   H+ [extracellular space] + L-Lactate [extracellular space] ⇌ H+ [cytosol] + L-Lactate [cytosol]
   Genes: NI36_RS11670 and NI36_RS00465

4. L-lysine reversible transport via proton symport
   L-Lysine [extracellular space] + H+ [extracellular space] ⇌ L-Lysine [cytosol] + H+ [cytosol]
   Genes: NI36_RS08970

5. phosphate transport in/out via three Na+ symporter, EC 2.A.58.-.-
   Phosphate [extracellular space] + 3 Na+ [extracellular space] ⇌ Phosphate [cytosol] + 3 Na+ [cytosol]
   Genes: NI36_RS00440

6. thymidine transport in via sodium symport
   Thymidine [extracellular space] + Na+ [extracellular space] ⇌ Thymidine [cytosol] + Na+ [cytosol]
   Genes: NI36_RS01475

7. Fucose 1-phosphate transport via phosphate antiport
   2 Phosphate [cytosol] + L-Fucose 1-phosphate [extracellular space] ⇌ 2 Phosphate [extracellular space] + L-Fucose 1-phosphate [cytosol]
   Genes: NI36_RS00985

8. Mannose-6-phosphate transport via phosphate antiport
   2 Phosphate [cytosol] + D-mannose-6-phosphate [extracellular space] ⇌ 2 Phosphate [extracellular space] + D-mannose-6-phosphate [cytosol]
   Genes: NI36_RS00985

9. calcium transport in/out via proton antiporter, EC 2.A.19.-.-
   Ca2+ [extracellular space] + H+ [cytosol] → Ca2+ [cytosol] + H+ [extracellular space]

Subsystem: Transport, extracellular